Generic genome-scale metabolic model of Homo sapiens (QuantitativeBiology/ai-hackathon-humangem): Amino sugar and nucleotide sugar metabolism
Organism: Homo sapiens
38 reactions and 31 genes.

- 2 chitin-component + H2O => chitobiose in the extracellular. chitin-component hydrolysis (EC 3.2.1.14), encoded by CHIT1 or CHIA. PMID 17267599.
- chitobiose + H2O => 2 N-acetylglucosamine in the lysosome. chitobiose N-acetylglucosaminohydrolase (EC 3.2.1.52), encoded by HEXB or HEXD or HEXA. PMID 10481922, 2423070, 6219664, 758959.
- H+ + UDP-glucuronate => CO2 + UDP-xylose in the endoplasmic reticulum. UDP-D-glucuronate carboxy-lyase (UDP-D-xylose-forming) (EC 4.1.1.35), encoded by UXS1. PMID 11877387.
- ATP + glucosamine => ADP + glucosamine-6-phosphate + H+ in the cytosol. ATP:D-glucosamine 6-phosphotransferase (EC 2.7.1.1), encoded by GCK or HKDC1 or HK1 or HK2 or HK3. PMID 16906315, 7061426, 7150652, 8717435.
- glucosamine-6-phosphate + H2O => fructose-6-phosphate + H+ + NH3 in the cytosol. D-glucosamine-6-phosphate aminohydrolase (ketol isomerizing) (EC 3.5.99.6), encoded by GNPDA1 or GNPDA2. PMID 10481053, 12965206, 14484386, 7577655.
- fructose-6-phosphate + glutamine => glucosamine-6-phosphate + glutamate in the cytosol. L-glutamine:D-fructose-6-phosphate isomerase (deaminating) (EC 2.6.1.16), encoded by GFPT2 or GFPT1. PMID 10806197, 1247594.
- acetyl-CoA + glucosamine-6-phosphate => CoA + H+ + N-acetylglucosamine-6-phosphate in the cytosol. acetyl-CoA:D-glucosamine-6-phosphate N-acetyltransferase (EC 2.3.1.4), encoded by GNPNAT1. PMID 10777580, 13428743, 2390284.
- H2O + N-acetylglucosamine-6-phosphate => acetate + glucosamine-6-phosphate in the cytosol. N-Acetyl-D-glucosamine-6-phosphate amidohydrolase (EC 3.5.1.25), encoded by AMDHD2 or CEMP1.
- N-acetylglucosamine-6-phosphate => N-acetylglucosamine-1-phosphate in the cytosol. phosphoglucomutase (N-acetylglucosamine-6-phosphate) (EC 5.4.2.3), encoded by PGM3. PMID 11004509, 1149741.
- H+ + N-acetylglucosamine-1-phosphate + UTP => PPi + UDP-N-acetylglucosamine in the cytosol. UDP-N-acetylglucosamine diphosphorylase (N-acetylglucosamine-1-phosphate) (EC 2.7.7.23), encoded by UAP1 or UAP1L1. PMID 6303311.
- UDP-N-acetyl-D-galactosamine <=> UDP-N-acetylglucosamine in the cytosol. UDP-N-acetyl-D-glucosamine 4-epimerase (EC 5.1.3.7), encoded by GALE. PMID 11841944, 2820646, 656081.
- H2O + UDP-N-acetylglucosamine => H+ + N-acetyl-D-mannosamine + UDP in the cytosol. UDP-N-acetyl-D-glucosamine 2-epimerase (EC 5.1.3.14), encoded by GNE. PMID 10431835, 15748884, 3740419, 4337336, 5063602, 5417402, 9305887, 9305888.
- N-acetyl-D-mannosamine <=> N-acetylglucosamine in the cytosol. N-acetyl-D-glucosamine 2-epimerase (EC 5.1.3.8), encoded by RENBP. PMID 10502668, 11098137, 3977862, 3995085, 6303311, 9990133.
- ATP + N-acetylglucosamine => ADP + H+ + N-acetylglucosamine-6-phosphate in the cytosol. ATP:N-acetyl-D-glucosamine 6-phosphotransferase (EC 2.7.1.59), encoded by NAGK. PMID 10824116, 9523722.
- ATP + N-acetyl-D-mannosamine => ADP + H+ + N-acetylmannosamine-6-phosphate in the cytosol. ATP:N-acyl-D-mannosamine 6-phosphotransferase (EC 2.7.1.60), encoded by GNE. PMID 10431835, 6303311.
- H2O + N-acetylmannosamine-6-phosphate + PEP => N-acetylneuraminate-9-phosphate + Pi in the cytosol. N-acetylneuraminate synthase (EC 2.5.1.56, 2.5.1.57), encoded by NANS. PMID 10749855, 11886839, 3977862, 6093772.
- H2O + N-acetylneuraminate-9-phosphate => N-acetylneuraminate + Pi in the cytosol. N-Acetylneuraminate 9-phosphate phosphohydrolase (EC 3.1.3.29), encoded by NANP. PMID 16237198, 6093772, 6651781.
- H+ + N-acetylneuraminate + NADH + O2 => H2O + NAD+ + neungc in the cytosol. CMP-N-acetylneuraminate monooxygenase (N-acetylneuraminate) (EC 1.14.18.2), no gene assigned. PMID 11522391, 12192086.
- CTP + neungc => CMP-neuNGc + PPi in the cytosol. CTP:N-glycoloylneuraminate cytidylyltransferase (EC 2.7.7.43), encoded by CMAS. PMID 1577759, 422125, 4288894, 4803836, 9689047.
- CMP-neuNGc + H2O + NAD+ => CMP-N-acetylneuraminate + H+ + NADH + O2 in the cytosol. CMP-N-acetylneuraminate monooxygenase (CMP-neuNGc) (EC 1.14.18.2), no gene assigned. PMID 11211935, 2249689, 8112313.
- CMP-neuNGc + H2O + NADP+ => CMP-N-acetylneuraminate + H+ + NADPH + O2 in the cytosol. CMP-N-acetylneuraminate monooxygenase (CMP-neuNGc) (EC 1.14.18.2), no gene assigned. PMID 10052592, 1964451, 2249689.
- N-acetyl-D-mannosamine + pyruvate <=> N-acetylneuraminate in the cytosol. N-Acetylneuraminate pyruvate-lyase (N-acetyl-D-mannosamine-forming) (EC 4.1.3.3), encoded by NPL.
- CTP + N-acetylneuraminate => CMP-N-acetylneuraminate + PPi in the cytosol. CTP:N-acetylneuraminate cytidylyltransferase (EC 2.7.7.43), encoded by CMAS.
- H2O + UDP-N-acetylglucosamine => H+ + N-acetyl-D-mannosamine + UDP in the endoplasmic reticulum. UDP-N-acetyl-D-glucosamine 2-epimerase (EC 5.1.3.14), encoded by GNE. PMID 10431835, 15748884, 3740419, 4337336, 5063602, 5417402, 9305887, 9305888.
- CTP + N-acetylneuraminate => CMP-N-acetylneuraminate + PPi in the nucleus. CTP:N-acetylneuraminate cytidylyltransferase (EC 2.7.7.43), encoded by CMAS. PMID 6084482, 9689047.
- dTTP + glucose-1-phosphate + H+ => dTDP-glucose + PPi in the cytosol. dTTP:alpha-D-glucose-1-phosphate thymidylyltransferase, no gene assigned.
- dTDP-glucose => 4,6-dideoxy-4-oxo-dTDP-D-glucose + H2O in the cytosol. dTDPglucose 4,6-hydro-lyase (EC 4.2.1.46), encoded by TGDS.
- 4,6-dideoxy-4-oxo-dTDP-D-glucose => dTDP-4-dehydro-6-deoxy-L-mannose in the cytosol. dTDP-4-dehydro-6-deoxy-alpha-D-glucose 3,5-epimerase, no gene assigned.
- dTDP-4-dehydro-6-deoxy-L-mannose + H+ + NADPH => dTDP-6-deoxy-L-mannose + NADP+ in the cytosol. dTDP-beta-L-rhamnose:NADP+ 4-oxidoreductase, no gene assigned.
- dTDP-galactose <=> dTDP-glucose in the cytosol. dTDPglucose 4-epimerase (EC 5.1.3.2), encoded by GALE.
- ATP + N-acetylgalactosamine => ADP + H+ + N-acetylgalactosamine-1-phosphate in the cytosol. N-acetylgalactosamine phosphorylation, no gene assigned.
- H+ + N-acetylgalactosamine-1-phosphate + UTP => PPi + UDP-N-acetyl-D-galactosamine in the cytosol. UTP:N-acetyl-alpha-D-galactosamine-1-phosphate uridylyltransferase, no gene assigned.
- ITP + N-acetylgalactosamine => H+ + IDP + N-acetylgalactosamine-1-phosphate in the cytosol. ITP to IDP conversion, no gene assigned.
- H2O + mannose-6-phosphate + PEP => 3-deoxy-D-glycero-D-galacto-2-nonulosonic acid-9-phosphate + Pi in the cytosol. N-acetylneuraminate synthase (mannose-6-phosphate) (EC 2.5.1.-), encoded by NANS.
- 3-deoxy-D-glycero-D-galacto-2-nonulosonic acid-9-phosphate + H2O => 3-deoxy-D-glycero-D-galacto-2-nonulosonic acid + Pi in the cytosol. 3-deoxy-D-glycero-D-galacto-2-nonulosonic acid-9-phosphate hydrolysis, no gene assigned.
- chitin-component + H2O => N-acetylglucosamine in the cytosol. chitobiose N-acetylglucosaminohydrolase (EC 3.2.1.14), encoded by MANSC1 or CHIT1 or CHIA.
- chitin-component + H2O => N-acetylglucosamine in the extracellular. chitobiose N-acetylglucosaminohydrolase (EC 3.2.1.14), encoded by CHIA.
- H+ + UDP-glucuronate => CO2 + UDP-xylose in the Golgi apparatus. UDP-D-glucuronate carboxy-lyase (UDP-D-xylose-forming) (EC 4.1.1.35), encoded by UXS1.

Genes: CHIT1, CHIA, HEXB, HEXD, HEXA, UXS1, UAP1, UAP1L1, GALE, GNPDA1, GNPDA2, GFPT2, GFPT1, GCK, HKDC1, HK1, HK2, HK3, NAGK, GNE, RENBP, NANS, NANP, CMAS, GNPNAT1, AMDHD2, CEMP1, PGM3, TGDS, NPL, MANSC1